blankName (JBiaggi/GECKO): Reactions with no subsystem (part 3 of 3)
Organism: Yarrowia lipolytica CLIB122
1004 reactions and 896 genes.

681. usage_prot_Q6CBM5
   prot_pool → prot_Q6CBM5  (cytoplasm)
   Genes: YALI0C17281g

682. usage_prot_Q6CBM6
   prot_pool → prot_Q6CBM6  (cytoplasm)
   Genes: YALI0C17237g

683. usage_prot_Q6CBM9
   prot_pool → prot_Q6CBM9  (cytoplasm)
   Genes: YALI0C17105g

684. usage_prot_Q6CBN4
   prot_pool → prot_Q6CBN4  (cytoplasm)
   Genes: YALI0C16995g

685. usage_prot_Q6CBN8
   prot_pool → prot_Q6CBN8  (cytoplasm)
   Genes: YALI0C16907g

686. usage_prot_Q6CBP5
   prot_pool → prot_Q6CBP5  (cytoplasm)
   Genes: YALI0C16753g

687. usage_prot_Q6CBQ5
   prot_pool → prot_Q6CBQ5  (cytoplasm)
   Genes: YALI0C16522g

688. usage_prot_Q6CBQ9
   prot_pool → prot_Q6CBQ9  (cytoplasm)
   Genes: YALI0C16434g

689. usage_prot_Q6CBT1
   prot_pool → prot_Q6CBT1  (cytoplasm)
   Genes: YALI0C15807g

690. usage_prot_Q6CBT9
   prot_pool → prot_Q6CBT9  (cytoplasm)
   Genes: YALI0C15554g

691. usage_prot_Q6CBU1
   prot_pool → prot_Q6CBU1  (cytoplasm)
   Genes: YALI0C15488g

692. usage_prot_Q6CBV3
   prot_pool → prot_Q6CBV3  (cytoplasm)
   Genes: YALI0C15224g

693. usage_prot_Q6CBW8
   prot_pool → prot_Q6CBW8  (cytoplasm)
   Genes: YALI0C14806g

694. usage_prot_Q6CBY1
   prot_pool → prot_Q6CBY1  (cytoplasm)
   Genes: YALI0C14520g

695. usage_prot_Q6CBY2
   prot_pool → prot_Q6CBY2  (cytoplasm)
   Genes: YALI0C14498g

696. usage_prot_Q6CBY8
   prot_pool → prot_Q6CBY8  (cytoplasm)
   Genes: YALI0C14344g

697. usage_prot_Q6CBZ2
   prot_pool → prot_Q6CBZ2  (cytoplasm)
   Genes: YALI0C14190g

698. usage_prot_Q6CBZ7
   prot_pool → prot_Q6CBZ7  (cytoplasm)
   Genes: YALI0C14036g

699. usage_prot_Q6CC13
   prot_pool → prot_Q6CC13  (cytoplasm)
   Genes: YALI0C13574g

700. usage_prot_Q6CC16
   prot_pool → prot_Q6CC16  (cytoplasm)
   Genes: YALI0C13508g

701. usage_prot_Q6CC22
   prot_pool → prot_Q6CC22  (cytoplasm)
   Genes: YALI0C13354g

702. usage_prot_Q6CC28
   prot_pool → prot_Q6CC28  (cytoplasm)
   Genes: YALI0C13090g

703. usage_prot_Q6CC38
   prot_pool → prot_Q6CC38  (cytoplasm)
   Genes: YALI0C12771g

704. usage_prot_Q6CC39
   prot_pool → prot_Q6CC39  (cytoplasm)
   Genes: YALI0C12749g

705. usage_prot_Q6CC60
   prot_pool → prot_Q6CC60  (cytoplasm)
   Genes: YALI0C12210g

706. usage_prot_Q6CC66
   prot_pool → prot_Q6CC66  (cytoplasm)
   Genes: YALI0C12056g

707. usage_prot_Q6CC71
   prot_pool → prot_Q6CC71  (cytoplasm)
   Genes: YALI0C11880g

708. usage_prot_Q6CC75
   prot_pool → prot_Q6CC75  (cytoplasm)
   Genes: YALI0C11803g

709. usage_prot_Q6CC91
   prot_pool → prot_Q6CC91  (cytoplasm)
   Genes: YALI0C11407g

710. usage_prot_Q6CC93
   prot_pool → prot_Q6CC93  (cytoplasm)
   Genes: YALI0C11363g

711. usage_prot_Q6CCA9
   prot_pool → prot_Q6CCA9  (cytoplasm)
   Genes: YALI0C10989g

712. usage_prot_Q6CCB3
   prot_pool → prot_Q6CCB3  (cytoplasm)
   Genes: YALI0C10901g

713. usage_prot_Q6CCB9
   prot_pool → prot_Q6CCB9  (cytoplasm)
   Genes: YALI0C10780g

714. usage_prot_Q6CCC4
   prot_pool → prot_Q6CCC4  (cytoplasm)
   Genes: YALI0C10670g

715. usage_prot_Q6CCF3
   prot_pool → prot_Q6CCF3  (cytoplasm)
   Genes: YALI0C09889g

716. usage_prot_Q6CCG2
   prot_pool → prot_Q6CCG2  (cytoplasm)
   Genes: YALI0C09636g

717. usage_prot_Q6CCI5
   prot_pool → prot_Q6CCI5  (cytoplasm)
   Genes: YALI0C09119g

718. usage_prot_Q6CCJ1
   prot_pool → prot_Q6CCJ1  (cytoplasm)
   Genes: YALI0C08943g

719. usage_prot_Q6CCJ7
   prot_pool → prot_Q6CCJ7  (cytoplasm)
   Genes: YALI0C08811g

720. usage_prot_Q6CCK8
   prot_pool → prot_Q6CCK8  (cytoplasm)
   Genes: YALI0C08569g

721. usage_prot_Q6CCN0
   prot_pool → prot_Q6CCN0  (cytoplasm)
   Genes: YALI0C08074g

722. usage_prot_Q6CCP4
   prot_pool → prot_Q6CCP4  (cytoplasm)
   Genes: YALI0C07722g

723. usage_prot_Q6CCP6
   prot_pool → prot_Q6CCP6  (cytoplasm)
   Genes: YALI0C07678g

724. usage_prot_Q6CCQ8
   prot_pool → prot_Q6CCQ8  (cytoplasm)
   Genes: YALI0C07414g

725. usage_prot_Q6CCR8
   prot_pool → prot_Q6CCR8  (cytoplasm)
   Genes: YALI0C07128g

726. usage_prot_Q6CCS2
   prot_pool → prot_Q6CCS2  (cytoplasm)
   Genes: YALI0C06996g

727. usage_prot_Q6CCS4
   prot_pool → prot_Q6CCS4  (cytoplasm)
   Genes: YALI0C06952g

728. usage_prot_Q6CCS5
   prot_pool → prot_Q6CCS5  (cytoplasm)
   Genes: YALI0C06930g

729. thiamin diphosphatase (1032)
   2 H2O [extracellular] + TDP [extracellular] + 1.29201 prot_Q6CCS5 [cytoplasm] → 2 phosphate [extracellular] + H+_p+1 [extracellular] + thiamine [extracellular]
   Genes: YALI0C06930g

730. usage_prot_Q6CCT2
   prot_pool → prot_Q6CCT2  (cytoplasm)
   Genes: YALI0C06776g

731. usage_prot_Q6CCU3
   prot_pool → prot_Q6CCU3  (cytoplasm)
   Genes: YALI0C06490g

732. usage_prot_Q6CCU5
   prot_pool → prot_Q6CCU5  (cytoplasm)
   Genes: YALI0C06446g

733. usage_prot_Q6CCU6
   prot_pool → prot_Q6CCU6  (cytoplasm)
   Genes: YALI0C06424g

734. usage_prot_Q6CCU7
   prot_pool → prot_Q6CCU7  (cytoplasm)
   Genes: YALI0C06369g

735. usage_prot_Q6CCV0
   prot_pool → prot_Q6CCV0  (cytoplasm)
   Genes: YALI0C06303g

736. usage_prot_Q6CCV1
   prot_pool → prot_Q6CCV1  (cytoplasm)
   Genes: YALI0C06281g

737. usage_prot_Q6CCV6
   prot_pool → prot_Q6CCV6  (cytoplasm)
   Genes: YALI0C06171g

738. usage_prot_Q6CCW0
   prot_pool → prot_Q6CCW0  (cytoplasm)
   Genes: YALI0C06083g

739. usage_prot_Q6CCW6
   prot_pool → prot_Q6CCW6  (cytoplasm)
   Genes: YALI0C05951g

740. fatty-acid--CoA ligase (octadecadienoate), ER membrane (yli0010)
   ATP [endoplasmic reticulum membrane] + linoleate [endoplasmic reticulum membrane] + coenzyme A [endoplasmic reticulum membrane] + 6.13883 prot_Q6CCW6 [cytoplasm] → AMP [endoplasmic reticulum membrane] + linoleoyl-CoA [endoplasmic reticulum membrane] + diphosphate [endoplasmic reticulum membrane]
   Genes: YALI0C05951g

741. usage_prot_Q6CCX5
   prot_pool → prot_Q6CCX5  (cytoplasm)
   Genes: YALI0C05753g

742. usage_prot_Q6CCX7
   prot_pool → prot_Q6CCX7  (cytoplasm)
   Genes: YALI0C05709g

743. usage_prot_Q6CCY8
   prot_pool → prot_Q6CCY8  (cytoplasm)
   Genes: YALI0C05467g

744. usage_prot_Q6CCZ6
   prot_pool → prot_Q6CCZ6  (cytoplasm)
   Genes: YALI0C05258g

745. usage_prot_Q6CD11
   prot_pool → prot_Q6CD11  (cytoplasm)
   Genes: YALI0C04730g

746. usage_prot_Q6CD18
   prot_pool → prot_Q6CD18  (cytoplasm)
   Genes: YALI0C04499g

747. usage_prot_Q6CD19
   prot_pool → prot_Q6CD19  (cytoplasm)
   Genes: YALI0C04477g

748. usage_prot_Q6CD21
   prot_pool → prot_Q6CD21  (cytoplasm)
   Genes: YALI0C04433g

749. usage_prot_Q6CD33
   prot_pool → prot_Q6CD33  (cytoplasm)
   Genes: YALI0C04180g

750. usage_prot_Q6CD37
   prot_pool → prot_Q6CD37  (cytoplasm)
   Genes: YALI0C04092g

751. usage_prot_Q6CD53
   prot_pool → prot_Q6CD53  (cytoplasm)
   Genes: YALI0C03674g

752. usage_prot_Q6CD74
   prot_pool → prot_Q6CD74  (cytoplasm)
   Genes: YALI0C03179g

753. usage_prot_Q6CD79
   prot_pool → prot_Q6CD79  (cytoplasm)
   Genes: YALI0C03025g

754. usage_prot_Q6CD80
   prot_pool → prot_Q6CD80  (cytoplasm)
   Genes: YALI0C03003g

755. usage_prot_Q6CD90
   prot_pool → prot_Q6CD90  (cytoplasm)
   Genes: YALI0C02783g

756. usage_prot_Q6CDA3
   prot_pool → prot_Q6CDA3  (cytoplasm)
   Genes: YALI0C02431g

757. usage_prot_Q6CDC5
   prot_pool → prot_Q6CDC5  (cytoplasm)
   Genes: YALI0C01716g

758. usage_prot_Q6CDD3
   prot_pool → prot_Q6CDD3  (cytoplasm)
   Genes: YALI0C01411g

759. usage_prot_Q6CDE7
   prot_pool → prot_Q6CDE7  (cytoplasm)
   Genes: YALI0C01111g

760. usage_prot_Q6CDF9
   prot_pool → prot_Q6CDF9  (cytoplasm)
   Genes: YALI0C00847g

761. usage_prot_Q6CDG3
   prot_pool → prot_Q6CDG3  (cytoplasm)
   Genes: YALI0C00759g

762. usage_prot_Q6CDG9
   prot_pool → prot_Q6CDG9  (cytoplasm)
   Genes: YALI0C00627g

763. usage_prot_Q6CDH6
   prot_pool → prot_Q6CDH6  (cytoplasm)
   Genes: YALI0C00451g

764. usage_prot_Q6CDI5
   prot_pool → prot_Q6CDI5  (cytoplasm)
   Genes: YALI0C00253g

765. usage_prot_Q6CDI7
   prot_pool → prot_Q6CDI7  (cytoplasm)
   Genes: YALI0C00209g

766. usage_prot_Q6CDJ6
   prot_pool → prot_Q6CDJ6  (cytoplasm)
   Genes: YALI0B23430g

767. polyamine oxidase (929)
   oxygen + H2O + N(1)-acetylspermidine + 0.659279 prot_Q6CDJ6 → 3-aminopropanal + hydrogen peroxide + N-acetylputrescine  (cytoplasm)
   Genes: YALI0B23430g

768. poylamine oxidase (936)
   oxygen + H2O + N(1)-acetylspermine + 0.592595 prot_Q6CDJ6 → 3-aminopropanal + hydrogen peroxide + N(1)-acetylspermidine  (cytoplasm)
   Genes: YALI0B23430g

769. poylamine oxidase (937)
   oxygen + H2O + spermine + 0.337806 prot_Q6CDJ6 → 3-aminopropanal + hydrogen peroxide + spermidine  (cytoplasm)
   Genes: YALI0B23430g

770. spermidine acetyltransferase (2050)
   spermidine + acetyl-CoA + 0.834667 prot_standard → H+_p+1 + coenzyme A + N(1)-acetylspermidine  (cytoplasm)

771. usage_prot_Q6CDK2
   prot_pool → prot_Q6CDK2  (cytoplasm)
   Genes: YALI0B23298g

772. usage_prot_Q6CDK7
   prot_pool → prot_Q6CDK7  (cytoplasm)
   Genes: YALI0B23188g

773. usage_prot_Q6CDL9
   prot_pool → prot_Q6CDL9  (cytoplasm)
   Genes: YALI0B22924g

774. usage_prot_Q6CDM0
   prot_pool → prot_Q6CDM0  (cytoplasm)
   Genes: YALI0B22902g

775. usage_prot_Q6CDN0
   prot_pool → prot_Q6CDN0  (cytoplasm)
   Genes: YALI0B22682g

776. usage_prot_Q6CDN6
   prot_pool → prot_Q6CDN6  (cytoplasm)
   Genes: YALI0B22550g

777. usage_prot_Q6CDN8
   prot_pool → prot_Q6CDN8  (cytoplasm)
   Genes: YALI0B22506g

778. usage_prot_Q6CDQ7
   prot_pool → prot_Q6CDQ7  (cytoplasm)
   Genes: YALI0B22066g

779. usage_prot_Q6CDR5
   prot_pool → prot_Q6CDR5  (cytoplasm)
   Genes: YALI0B21846g

780. usage_prot_Q6CDR7
   prot_pool → prot_Q6CDR7  (cytoplasm)
   Genes: YALI0B21780g

781. usage_prot_Q6CDT1
   prot_pool → prot_Q6CDT1  (cytoplasm)
   Genes: YALI0B21428g

782. usage_prot_Q6CDU0
   prot_pool → prot_Q6CDU0  (cytoplasm)
   Genes: YALI0B21230g

783. usage_prot_Q6CDU4
   prot_pool → prot_Q6CDU4  (cytoplasm)
   Genes: YALI0B21142g

784. usage_prot_Q6CDX6
   prot_pool → prot_Q6CDX6  (cytoplasm)
   Genes: YALI0B20438g

785. usage_prot_Q6CDY7
   prot_pool → prot_Q6CDY7  (cytoplasm)
   Genes: YALI0B20196g

786. usage_prot_Q6CDZ1
   prot_pool → prot_Q6CDZ1  (cytoplasm)
   Genes: YALI0B20064g

787. usage_prot_Q6CDZ3
   prot_pool → prot_Q6CDZ3  (cytoplasm)
   Genes: YALI0B20020g

788. usage_prot_Q6CDZ4
   prot_pool → prot_Q6CDZ4  (cytoplasm)
   Genes: YALI0B19998g

789. usage_prot_Q6CDZ5
   prot_pool → prot_Q6CDZ5  (cytoplasm)
   Genes: YALI0B19976g

790. usage_prot_Q6CE01
   prot_pool → prot_Q6CE01  (cytoplasm)
   Genes: YALI0B19800g

791. usage_prot_Q6CE13
   prot_pool → prot_Q6CE13  (cytoplasm)
   Genes: YALI0B19492g

792. usage_prot_Q6CE16
   prot_pool → prot_Q6CE16  (cytoplasm)
   Genes: YALI0B19382g

793. usage_prot_Q6CE17
   prot_pool → prot_Q6CE17  (cytoplasm)
   Genes: YALI0B19360g

794. usage_prot_Q6CE18
   prot_pool → prot_Q6CE18  (cytoplasm)
   Genes: YALI0B19338g

795. usage_prot_Q6CE35
   prot_pool → prot_Q6CE35  (cytoplasm)
   Genes: YALI0B18898g

796. usage_prot_Q6CE40
   prot_pool → prot_Q6CE40  (cytoplasm)
   Genes: YALI0B18759g

797. usage_prot_Q6CE59
   prot_pool → prot_Q6CE59  (cytoplasm)
   Genes: YALI0B18348g

798. usage_prot_Q6CE74
   prot_pool → prot_Q6CE74  (cytoplasm)
   Genes: YALI0B17996g

799. usage_prot_Q6CE75
   prot_pool → prot_Q6CE75  (cytoplasm)
   Genes: YALI0B17930g

800. usage_prot_Q6CE78
   prot_pool → prot_Q6CE78  (cytoplasm)
   Genes: YALI0B17864g

801. usage_prot_Q6CE82
   prot_pool → prot_Q6CE82  (cytoplasm)
   Genes: YALI0B17776g

802. usage_prot_Q6CE86
   prot_pool → prot_Q6CE86  (cytoplasm)
   Genes: YALI0B17688g

803. usage_prot_Q6CE87
   prot_pool → prot_Q6CE87  (cytoplasm)
   Genes: YALI0B17666g

804. usage_prot_Q6CE88
   prot_pool → prot_Q6CE88  (cytoplasm)
   Genes: YALI0B17644g

805. usage_prot_Q6CE97
   prot_pool → prot_Q6CE97  (cytoplasm)
   Genes: YALI0B17402g

806. usage_prot_Q6CEA0
   prot_pool → prot_Q6CEA0  (cytoplasm)
   Genes: YALI0B17336g

807. usage_prot_Q6CEA6
   prot_pool → prot_Q6CEA6  (cytoplasm)
   Genes: YALI0B17204g

808. usage_prot_Q6CEA9
   prot_pool → prot_Q6CEA9  (cytoplasm)
   Genes: YALI0B17138g

809. usage_prot_Q6CED5
   prot_pool → prot_Q6CED5  (cytoplasm)
   Genes: YALI0B16522g

810. usage_prot_Q6CEE1
   prot_pool → prot_Q6CEE1  (cytoplasm)
   Genes: YALI0B16390g

811. usage_prot_Q6CEE3
   prot_pool → prot_Q6CEE3  (cytoplasm)
   Genes: YALI0B16324g

812. usage_prot_Q6CEE8
   prot_pool → prot_Q6CEE8  (cytoplasm)
   Genes: YALI0B16214g

813. usage_prot_Q6CEE9
   prot_pool → prot_Q6CEE9  (cytoplasm)
   Genes: YALI0B16192g

814. usage_prot_Q6CEF2
   prot_pool → prot_Q6CEF2  (cytoplasm)
   Genes: YALI0B16126g

815. usage_prot_Q6CEF3
   prot_pool → prot_Q6CEF3  (cytoplasm)
   Genes: YALI0B16104g

816. usage_prot_Q6CEF6
   prot_pool → prot_Q6CEF6  (cytoplasm)
   Genes: YALI0B16038g

817. usage_prot_Q6CEG2
   prot_pool → prot_Q6CEG2  (cytoplasm)
   Genes: YALI0B15884g

818. usage_prot_Q6CEH1
   prot_pool → prot_Q6CEH1  (cytoplasm)
   Genes: YALI0B15664g

819. usage_prot_Q6CEH4
   prot_pool → prot_Q6CEH4  (cytoplasm)
   Genes: YALI0B15598g

820. usage_prot_Q6CEI8
   prot_pool → prot_Q6CEI8  (cytoplasm)
   Genes: YALI0B15304g

821. usage_prot_Q6CEJ7
   prot_pool → prot_Q6CEJ7  (cytoplasm)
   Genes: YALI0B15125g

822. usage_prot_Q6CEK6
   prot_pool → prot_Q6CEK6  (cytoplasm)
   Genes: YALI0B14927g

823. usage_prot_Q6CEL0
   prot_pool → prot_Q6CEL0  (cytoplasm)
   Genes: YALI0B14839g

824. usage_prot_Q6CEL5
   prot_pool → prot_Q6CEL5  (cytoplasm)
   Genes: YALI0B14729g

825. usage_prot_Q6CEM0
   prot_pool → prot_Q6CEM0  (cytoplasm)
   Genes: YALI0B14619g

826. usage_prot_Q6CEM4
   prot_pool → prot_Q6CEM4  (cytoplasm)
   Genes: YALI0B14531g

827. DGPP phosphatase (3232g)
   H2O [Golgi membrane] + 1,2-diacylglycerol 3-diphosphate [Golgi membrane] + 0.00230084 prot_Q6CEM4 [cytoplasm] → phosphate [Golgi membrane] + phosphatidate [Golgi membrane] + H+_p+1 [Golgi membrane]
   Genes: YALI0B14531g

828. PA kinase, Golgi membrane (3332g)
   ATP [Golgi membrane] + phosphatidate [Golgi membrane] + 0.834667 prot_standard [cytoplasm] → ADP [Golgi membrane] + 1,2-diacylglycerol 3-diphosphate [Golgi membrane]

829. PA kinase, Golgi membrane (reversible) (3332g_REV)
   ADP [Golgi membrane] + 1,2-diacylglycerol 3-diphosphate [Golgi membrane] + 0.834667 prot_standard [cytoplasm] → ATP [Golgi membrane] + phosphatidate [Golgi membrane]

830. lysoPA phosphatase, vacuolar membrane (3244g)
   H2O [vacuolar membrane] + 1-acyl-sn-glycerol 3-phosphate [vacuolar membrane] + 0.00230084 prot_Q6CEM4 [cytoplasm] → phosphate [vacuolar membrane] + 1-monoglyceride [vacuolar membrane]
   Genes: YALI0B14531g

831. lysoPA phosphatase, Golgi membrane (3248g)
   H2O [Golgi membrane] + 1-acyl-sn-glycerol 3-phosphate [Golgi membrane] + 0.00230084 prot_Q6CEM4 [cytoplasm] → phosphate [Golgi membrane] + 1-monoglyceride [Golgi membrane]
   Genes: YALI0B14531g

832. usage_prot_Q6CEM5
   prot_pool → prot_Q6CEM5  (cytoplasm)
   Genes: YALI0B14509g

833. usage_prot_Q6CEM7
   prot_pool → prot_Q6CEM7  (cytoplasm)
   Genes: YALI0B14465g

834. usage_prot_Q6CEN0
   prot_pool → prot_Q6CEN0  (cytoplasm)
   Genes: YALI0B14399g

835. usage_prot_Q6CEN5
   prot_pool → prot_Q6CEN5  (cytoplasm)
   Genes: YALI0B14289g

836. usage_prot_Q6CEP8
   prot_pool → prot_Q6CEP8  (cytoplasm)
   Genes: YALI0B14014g

837. usage_prot_Q6CEQ0
   prot_pool → prot_Q6CEQ0  (cytoplasm)
   Genes: YALI0B13970g

838. glycerol-3-phosphate dehydrogenase (FAD) (G3PD), EC 1.1.5.3, 1.1.99.5
   FAD + glycerol 3-phosphate + 0.563839 prot_Q6CEQ0 → FADH2 + dihydroxyacetone phosphate  (cytoplasm)
   Genes: YALI0B13970g

839. usage_prot_Q6CEQ8
   prot_pool → prot_Q6CEQ8  (cytoplasm)
   Genes: YALI0B13794g

840. usage_prot_Q6CES1
   prot_pool → prot_Q6CES1  (cytoplasm)
   Genes: YALI0B13464g

841. usage_prot_Q6CES3
   prot_pool → prot_Q6CES3  (cytoplasm)
   Genes: YALI0B13420g

842. usage_prot_Q6CES4
   prot_pool → prot_Q6CES4  (cytoplasm)
   Genes: YALI0B13398g

843. usage_prot_Q6CET9
   prot_pool → prot_Q6CET9  (cytoplasm)
   Genes: YALI0B12980g

844. usage_prot_Q6CEX7
   prot_pool → prot_Q6CEX7  (cytoplasm)
   Genes: YALI0B12078g

845. usage_prot_Q6CF09
   prot_pool → prot_Q6CF09  (cytoplasm)
   Genes: YALI0B11286g

846. usage_prot_Q6CF18
   prot_pool → prot_Q6CF18  (cytoplasm)
   Genes: YALI0B11044g

847. usage_prot_Q6CF30
   prot_pool → prot_Q6CF30  (cytoplasm)
   Genes: YALI0B10736g

848. usage_prot_Q6CF43
   prot_pool → prot_Q6CF43  (cytoplasm)
   Genes: YALI0B10406g

849. usage_prot_Q6CF46
   prot_pool → prot_Q6CF46  (cytoplasm)
   Genes: YALI0B10340g

850. usage_prot_Q6CF67
   prot_pool → prot_Q6CF67  (cytoplasm)
   Genes: YALI0B09845g

851. usage_prot_Q6CF74
   prot_pool → prot_Q6CF74  (cytoplasm)
   Genes: YALI0B09647g

852. usage_prot_Q6CF75
   prot_pool → prot_Q6CF75  (cytoplasm)
   Genes: YALI0B09625g

853. usage_prot_Q6CF79
   prot_pool → prot_Q6CF79  (cytoplasm)
   Genes: YALI0B09537g

854. usage_prot_Q6CF99
   prot_pool → prot_Q6CF99  (cytoplasm)
   Genes: YALI0B08965g

855. usage_prot_Q6CFA0
   prot_pool → prot_Q6CFA0  (cytoplasm)
   Genes: YALI0B08943g

856. usage_prot_Q6CFB6
   prot_pool → prot_Q6CFB6  (cytoplasm)
   Genes: YALI0B08536g

857. usage_prot_Q6CFC0
   prot_pool → prot_Q6CFC0  (cytoplasm)
   Genes: YALI0B08448g

858. usage_prot_Q6CFC2
   prot_pool → prot_Q6CFC2  (cytoplasm)
   Genes: YALI0B08404g

859. usage_prot_Q6CFD2
   prot_pool → prot_Q6CFD2  (cytoplasm)
   Genes: YALI0B08184g

860. usage_prot_Q6CFD3
   prot_pool → prot_Q6CFD3  (cytoplasm)
   Genes: YALI0B08140g

861. usage_prot_Q6CFF6
   prot_pool → prot_Q6CFF6  (cytoplasm)
   Genes: YALI0B07447g

862. usage_prot_Q6CFG7
   prot_pool → prot_Q6CFG7  (cytoplasm)
   Genes: YALI0B07117g

863. usage_prot_Q6CFH4
   prot_pool → prot_Q6CFH4  (cytoplasm)
   Genes: YALI0B06941g

864. usage_prot_Q6CFH9
   prot_pool → prot_Q6CFH9  (cytoplasm)
   Genes: YALI0B06831g

865. usage_prot_Q6CFJ6
   prot_pool → prot_Q6CFJ6  (cytoplasm)
   Genes: YALI0B06391g

866. usage_prot_Q6CFK9
   prot_pool → prot_Q6CFK9  (cytoplasm)
   Genes: YALI0B06006g

867. usage_prot_Q6CFL2
   prot_pool → prot_Q6CFL2  (cytoplasm)
   Genes: YALI0B05918g

868. usage_prot_Q6CFN6
   prot_pool → prot_Q6CFN6  (cytoplasm)
   Genes: YALI0B05368g

869. usage_prot_Q6CFP4
   prot_pool → prot_Q6CFP4  (cytoplasm)
   Genes: YALI0B05126g

870. usage_prot_Q6CFS3
   prot_pool → prot_Q6CFS3  (cytoplasm)
   Genes: YALI0B04312g

871. usage_prot_Q6CFS8
   prot_pool → prot_Q6CFS8  (cytoplasm)
   Genes: YALI0B04202g

872. usage_prot_Q6CFS9
   prot_pool → prot_Q6CFS9  (cytoplasm)
   Genes: YALI0B04180g

873. usage_prot_Q6CFT7
   prot_pool → prot_Q6CFT7  (cytoplasm)
   Genes: YALI0B03982g

874. usage_prot_Q6CFU6
   prot_pool → prot_Q6CFU6  (cytoplasm)
   Genes: YALI0B03630g

875. ribonucleotide reductase (975_EXP_3)
   ADP [nucleus] + TRX1 [nucleus] + 3.03266 prot_Q6CFU6 [cytoplasm] → H2O [nucleus] + dADP [nucleus] + TRX1-disulphide [nucleus]
   Genes: YALI0B03630g

876. ribonucleotide reductase (977_EXP_3)
   TRX1 [nucleus] + CDP [nucleus] + 0.994078 prot_Q6CFU6 [cytoplasm] → H2O [nucleus] + TRX1-disulphide [nucleus] + dCDP [nucleus]
   Genes: YALI0B03630g

877. ribonucleotide reductase (979_EXP_3)
   TRX1 [nucleus] + GDP [nucleus] + 25.922 prot_Q6CFU6 [cytoplasm] → H2O [nucleus] + TRX1-disulphide [nucleus] + dGDP [nucleus]
   Genes: YALI0B03630g

878. usage_prot_Q6CFU7
   prot_pool → prot_Q6CFU7  (cytoplasm)
   Genes: YALI0B03564g

879. usage_prot_Q6CFV5
   prot_pool → prot_Q6CFV5  (cytoplasm)
   Genes: YALI0B03344g

880. usage_prot_Q6CFX1
   prot_pool → prot_Q6CFX1  (cytoplasm)
   Genes: YALI0B02852g

881. usage_prot_Q6CFX7
   prot_pool → prot_Q6CFX7  (cytoplasm)
   Genes: YALI0B02728g

882. usage_prot_Q6CFY4
   prot_pool → prot_Q6CFY4  (cytoplasm)
   Genes: YALI0B02544g

883. usage_prot_Q6CFY9
   prot_pool → prot_Q6CFY9  (cytoplasm)
   Genes: YALI0B02376g

884. usage_prot_Q6CFZ5
   prot_pool → prot_Q6CFZ5  (cytoplasm)
   Genes: YALI0B02222g

885. usage_prot_Q6CFZ7
   prot_pool → prot_Q6CFZ7  (cytoplasm)
   Genes: YALI0B02178g

886. usage_prot_Q6CG11
   prot_pool → prot_Q6CG11  (cytoplasm)
   Genes: YALI0B01826g

887. usage_prot_Q6CG17
   prot_pool → prot_Q6CG17  (cytoplasm)
   Genes: YALI0B01672g

888. usage_prot_Q6CG23
   prot_pool → prot_Q6CG23  (cytoplasm)
   Genes: YALI0B01540g

889. usage_prot_Q6CG29
   prot_pool → prot_Q6CG29  (cytoplasm)
   Genes: YALI0B01364g

890. usage_prot_Q6CG30
   prot_pool → prot_Q6CG30  (cytoplasm)
   Genes: YALI0B01342g

891. usage_prot_Q6CG51
   prot_pool → prot_Q6CG51  (cytoplasm)
   Genes: YALI0B00836g

892. usage_prot_Q6CG56
   prot_pool → prot_Q6CG56  (cytoplasm)
   Genes: YALI0B00726g

893. usage_prot_Q6CG57
   prot_pool → prot_Q6CG57  (cytoplasm)
   Genes: YALI0B00704g

894. usage_prot_Q6CG63
   prot_pool → prot_Q6CG63  (cytoplasm)
   Genes: YALI0B00572g

895. usage_prot_Q6CG69
   prot_pool → prot_Q6CG69  (cytoplasm)
   Genes: YALI0B00396g

896. usage_prot_Q6CG74
   prot_pool → prot_Q6CG74  (cytoplasm)
   Genes: YALI0B00220g

897. usage_prot_Q6CG81
   prot_pool → prot_Q6CG81  (cytoplasm)
   Genes: YALI0A21417g

898. usage_prot_Q6CG86
   prot_pool → prot_Q6CG86  (cytoplasm)
   Genes: YALI0A21307g

899. usage_prot_Q6CG88
   prot_pool → prot_Q6CG88  (cytoplasm)
   Genes: YALI0A21263g

900. usage_prot_Q6CG92
   prot_pool → prot_Q6CG92  (cytoplasm)
   Genes: YALI0A21153g

901. usage_prot_Q6CGA3
   prot_pool → prot_Q6CGA3  (cytoplasm)
   Genes: YALI0A20922g

902. usage_prot_Q6CGE0
   prot_pool → prot_Q6CGE0  (cytoplasm)
   Genes: YALI0A20108g

903. NAD synthase (769)
   ATP [nucleus] + H2O [nucleus] + deamido-NAD(+) [nucleus] + L-glutamine [nucleus] + 3.43316 prot_Q6CGE0 [cytoplasm] → AMP [nucleus] + diphosphate [nucleus] + H+_p+1 [nucleus] + NAD [nucleus] + L-glutamate [nucleus]
   Genes: YALI0A20108g

904. usage_prot_Q6CGG5
   prot_pool → prot_Q6CGG5  (cytoplasm)
   Genes: YALI0A19558g

905. usage_prot_Q6CGH6
   prot_pool → prot_Q6CGH6  (cytoplasm)
   Genes: YALI0A19228g

906. usage_prot_Q6CGH7
   prot_pool → prot_Q6CGH7  (cytoplasm)
   Genes: YALI0A19206g

907. usage_prot_Q6CGI2
   prot_pool → prot_Q6CGI2  (cytoplasm)
   Genes: YALI0A19096g

908. usage_prot_Q6CGI3
   prot_pool → prot_Q6CGI3  (cytoplasm)
   Genes: YALI0A19074g

909. usage_prot_Q6CGJ0
   prot_pool → prot_Q6CGJ0  (cytoplasm)
   Genes: YALI0A18920g

910. usage_prot_Q6CGM1
   prot_pool → prot_Q6CGM1  (cytoplasm)
   Genes: YALI0A18183g

911. usage_prot_Q6CGM4
   prot_pool → prot_Q6CGM4  (cytoplasm)
   Genes: YALI0A18062g

912. usage_prot_Q6CGP4
   prot_pool → prot_Q6CGP4  (cytoplasm)
   Genes: YALI0A17534g

913. usage_prot_Q6CGP7
   prot_pool → prot_Q6CGP7  (cytoplasm)
   Genes: YALI0A17468g

914. usage_prot_Q6CGR6
   prot_pool → prot_Q6CGR6  (cytoplasm)
   Genes: YALI0A16863g

915. usage_prot_Q6CGS4
   prot_pool → prot_Q6CGS4  (cytoplasm)
   Genes: YALI0A16698g

916. usage_prot_Q6CGT5
   prot_pool → prot_Q6CGT5  (cytoplasm)
   Genes: YALI0A16379g

917. usage_prot_Q6CGV1
   prot_pool → prot_Q6CGV1  (cytoplasm)
   Genes: YALI0A15972g

918. usage_prot_Q6CGV2
   prot_pool → prot_Q6CGV2  (cytoplasm)
   Genes: YALI0A15950g

919. usage_prot_Q6CGV3
   prot_pool → prot_Q6CGV3  (cytoplasm)
   Genes: YALI0A15906g

920. usage_prot_Q6CGW3
   prot_pool → prot_Q6CGW3  (cytoplasm)
   Genes: YALI0A15576g

921. usage_prot_Q6CGX5
   prot_pool → prot_Q6CGX5  (cytoplasm)
   Genes: YALI0A15147g

922. usage_prot_Q6CGX6
   prot_pool → prot_Q6CGX6  (cytoplasm)
   Genes: YALI0A15125g

923. usage_prot_Q6CGY9
   prot_pool → prot_Q6CGY9  (cytoplasm)
   Genes: YALI0A14806g

924. usage_prot_Q6CGZ0
   prot_pool → prot_Q6CGZ0  (cytoplasm)
   Genes: YALI0A14784g

925. usage_prot_Q6CH03
   prot_pool → prot_Q6CH03  (cytoplasm)
   Genes: YALI0A14498g

926. usage_prot_Q6CH11
   prot_pool → prot_Q6CH11  (cytoplasm)
   Genes: YALI0A14212g

927. usage_prot_Q6CH12
   prot_pool → prot_Q6CH12  (cytoplasm)
   Genes: YALI0A14157g

928. usage_prot_Q6CH25
   prot_pool → prot_Q6CH25  (cytoplasm)
   Genes: YALI0A13387g

929. usage_prot_Q6CH50
   prot_pool → prot_Q6CH50  (cytoplasm)
   Genes: YALI0A12353g

930. usage_prot_Q6CH62
   prot_pool → prot_Q6CH62  (cytoplasm)
   Genes: YALI0A12045g

931. usage_prot_Q6CH77
   prot_pool → prot_Q6CH77  (cytoplasm)
   Genes: YALI0A11605g

932. usage_prot_Q6CH91
   prot_pool → prot_Q6CH91  (cytoplasm)
   Genes: YALI0A11143g

933. usage_prot_Q6CHC2
   prot_pool → prot_Q6CHC2  (cytoplasm)
   Genes: YALI0A10310g

934. usage_prot_Q6CHD4
   prot_pool → prot_Q6CHD4  (cytoplasm)
   Genes: YALI0A10032g

935. usage_prot_Q6CHD8
   prot_pool → prot_Q6CHD8  (cytoplasm)
   Genes: YALI0A09900g

936. usage_prot_Q6CHE0
   prot_pool → prot_Q6CHE0  (cytoplasm)
   Genes: YALI0A09856g

937. usage_prot_Q6CHE9
   prot_pool → prot_Q6CHE9  (cytoplasm)
   Genes: YALI0A09636g

938. usage_prot_Q6CHF9
   prot_pool → prot_Q6CHF9  (cytoplasm)
   Genes: YALI0A09427g

939. usage_prot_Q6CHH7
   prot_pool → prot_Q6CHH7  (cytoplasm)
   Genes: YALI0A08734g

940. usage_prot_Q6CHH8
   prot_pool → prot_Q6CHH8  (cytoplasm)
   Genes: YALI0A08668g

941. usage_prot_Q6CHJ3
   prot_pool → prot_Q6CHJ3  (cytoplasm)
   Genes: YALI0A08217g

942. usage_prot_Q6CHK1
   prot_pool → prot_Q6CHK1  (cytoplasm)
   Genes: YALI0A08041g

943. usage_prot_Q6CHL8
   prot_pool → prot_Q6CHL8  (cytoplasm)
   Genes: YALI0A07579g

944. usage_prot_Q6CHM0
   prot_pool → prot_Q6CHM0  (cytoplasm)
   Genes: YALI0A07447g

945. usage_prot_Q6CHM5
   prot_pool → prot_Q6CHM5  (cytoplasm)
   Genes: YALI0A07142g

946. usage_prot_Q6CHN2
   prot_pool → prot_Q6CHN2  (cytoplasm)
   Genes: YALI0A06974g

947. usage_prot_Q6CHP1
   prot_pool → prot_Q6CHP1  (cytoplasm)
   Genes: YALI0A06787g

948. usage_prot_Q6CHP7
   prot_pool → prot_Q6CHP7  (cytoplasm)
   Genes: YALI0A06655g

949. usage_prot_Q6CHQ0
   prot_pool → prot_Q6CHQ0  (cytoplasm)
   Genes: YALI0A06589g

950. usage_prot_Q6CHS7
   prot_pool → prot_Q6CHS7  (cytoplasm)
   Genes: YALI0A05379g

951. usage_prot_Q6CHU1
   prot_pool → prot_Q6CHU1  (cytoplasm)
   Genes: YALI0A04983g

952. usage_prot_Q6CHV1
   prot_pool → prot_Q6CHV1  (cytoplasm)
   Genes: YALI0A04675g

953. usage_prot_Q6CHZ3
   prot_pool → prot_Q6CHZ3  (cytoplasm)
   Genes: YALI0A03135g

954. usage_prot_Q6CI02
   prot_pool → prot_Q6CI02  (cytoplasm)
   Genes: YALI0A02915g

955. usage_prot_Q6CI15
   prot_pool → prot_Q6CI15  (cytoplasm)
   Genes: YALI0A02541g

956. usage_prot_Q6CI19
   prot_pool → prot_Q6CI19  (cytoplasm)
   Genes: YALI0A02453g

957. usage_prot_Q6CI26
   prot_pool → prot_Q6CI26  (cytoplasm)
   Genes: YALI0A02310g

958. usage_prot_Q6CI29
   prot_pool → prot_Q6CI29  (cytoplasm)
   Genes: YALI0A02244g

959. usage_prot_Q6CI42
   prot_pool → prot_Q6CI42  (cytoplasm)
   Genes: YALI0A01958g

960. usage_prot_Q6CI67
   prot_pool → prot_Q6CI67  (cytoplasm)
   Genes: YALI0A01133g

961. usage_prot_Q6CI68
   prot_pool → prot_Q6CI68  (cytoplasm)
   Genes: YALI0A01111g

962. usage_prot_Q6CI92
   prot_pool → prot_Q6CI92  (cytoplasm)
   Genes: YALI0A00528g

963. usage_prot_Q6CIA2
   prot_pool → prot_Q6CIA2  (cytoplasm)
   Genes: YALI0A00264g

964. usage_prot_Q6L8K7
   prot_pool → prot_Q6L8K7  (cytoplasm)
   Genes: YALI0E11099g

965. usage_prot_Q99145
   prot_pool → prot_Q99145  (cytoplasm)
   Genes: YALI0C05170g

966. usage_prot_Q99148
   prot_pool → prot_Q99148  (cytoplasm)
   Genes: YALI0F21010g

967. usage_prot_Q9UVF4
   prot_pool → prot_Q9UVF4  (cytoplasm)
   Genes: YALI0B02948g

968. usage_prot_Q9Y753
   prot_pool → prot_Q9Y753  (cytoplasm)
   Genes: YALI0A10076g

969. usage_prot_W0TYM5
   prot_pool → prot_W0TYM5  (cytoplasm)
   Genes: YALI0E11355g

970. usage_prot_W0TYP2
   prot_pool → prot_W0TYP2  (cytoplasm)
   Genes: YALI0B11154g

971. usage_prot_standard
   prot_pool → prot_standard  (cytoplasm)
   Genes: std

972. 5'-nucleotidase (dUMP) (1618)
   H2O + dUMP + 0.834667 prot_standard → phosphate + 2'-deoxyuridine  (cytoplasm)

973. deoxyuridine kinase (ATP:deoxyuridine) (1734)
   ATP + 2'-deoxyuridine + 0.834667 prot_standard → H+_p+1 + ADP + dUMP  (cytoplasm)

974. 5-formethyltetrahydrofolate cyclo-ligase (1623)
   ATP [mitochondrion] + 5-formyltetrahydrofolic acid [mitochondrion] + 0.834667 prot_standard [cytoplasm] → ADP [mitochondrion] + phosphate [mitochondrion] + 5,10-methenyl-THF [mitochondrion]

975. 5-formyltetrahydrofolate:10-formyltetrahydrofolate isomerase (1624)
   ATP + 5-formyltetrahydrofolic acid + H2O + 0.834667 prot_standard → H+_p+1 + ADP + phosphate + 10-formyl-THF  (cytoplasm)

976. cholestenol delta-isomerase, lumped reaction (1682)
   oxygen + S-adenosyl-L-methionine + zymosterol + 0.834667 prot_standard → H+_p+1 + S-adenosyl-L-homocysteine + 2 H2O + ergosta-5,7,22,24(28)-tetraen-3beta-ol  (cytoplasm) Closed in the default model.

977. chorismate pyruvate lyase (1685)
   chorismate + 0.834667 prot_standard → 4-hydroxybenzoate + pyruvate  (cytoplasm)

978. CMP nucleosidase (1690)
   H2O + CMP + 0.834667 prot_standard → cytosine + ribose-5-phosphate  (cytoplasm)

979. diamine transaminase (1739)
   acetyl-CoA + spermine + 0.834667 prot_standard → H+_p+1 + coenzyme A + N(1)-acetylspermine  (cytoplasm)

980. dihydroneopterin triphosphate pyrophosphatase (1744)
   7,8-dihydroneopterin 3'-triphosphate + H2O + 0.834667 prot_standard → H+_p+1 + diphosphate + 7,8-dihydroneopterin 3'-phosphate  (cytoplasm)

981. fructose-1-phosphate kinase (1797)
   ATP + D-fructose 1-phosphate + 0.834667 prot_standard → H+_p+1 + ADP + D-fructose 1,6-bisphosphate  (cytoplasm)

982. guanosine kinase (1821)
   ATP + guanosine + 0.834667 prot_standard → H+_p+1 + ADP + GMP  (cytoplasm)

983. RNA pseudoreaction (xRNA)
   0.059363 UMP + 0.055401 AMP + 0.050871 GMP + 0.05721 CMP → RNA  (cytoplasm)

984. insosine kinase (1850)
   ATP + inosine + 0.834667 prot_standard → H+_p+1 + ADP + IMP  (cytoplasm)

985. nucleoside-diphosphatase (dGDP) (1974)
   H2O + dGDP + 0.834667 prot_standard → H+_p+1 + phosphate + dGMP  (cytoplasm)

986. DNA pseudoreaction (xDNA)
   0.010436 dCMP + 0.009226 dGMP + 0.010353 dTMP + 0.01007 dAMP → DNA  (cytoplasm)

987. nucleoside-triphosphatase (dGTP) (1975)
   H2O + dGTP + 0.834667 prot_standard → H+_p+1 + phosphate + dGDP  (cytoplasm)

988. panthetheine-phosphate adenylyltransferase (1997)
   pantetheine 4'-phosphate [mitochondrion] + H+_p+1 [mitochondrion] + ATP [mitochondrion] + 0.834667 prot_standard [cytoplasm] → diphosphate [mitochondrion] + 3'-dephospho-CoA [mitochondrion]

989. pyridoxal kinase (2025)
   ATP + pyridoxal + 0.834667 prot_standard → H+_p+1 + ADP + pyridoxal 5'-phosphate  (cytoplasm)

990. pyridoxamine kinase (2026)
   ATP + pyridoxamine + 0.834667 prot_standard → H+_p+1 + ADP + pyridoxamine 5'-phosphate  (cytoplasm)

991. pyridoxamine phosphatase (2027)
   H2O + pyridoxamine 5'-phosphate + 0.834667 prot_standard → phosphate + pyridoxamine  (cytoplasm)

992. pyrimidine phosphatase (2030)
   H2O + 5-amino-6-(5-phosphoribitylamino)uracil + 0.834667 prot_standard → phosphate + 5-amino-6-(D-ribitylamino)uracil  (cytoplasm)

993. thiamine-phosphate kinase (2069)
   ATP + TMP + 0.834667 prot_standard → ADP + TDP  (cytoplasm)

994. thymidine kinase (ATP:thymidine) (2074)
   ATP + thymidine + 0.834667 prot_standard → H+_p+1 + ADP + dTMP  (cytoplasm)

995. PA kinase, vacuolar membrane (3340g)
   ATP [vacuolar membrane] + phosphatidate [vacuolar membrane] + 0.834667 prot_standard [cytoplasm] → 1,2-diacylglycerol 3-diphosphate [vacuolar membrane] + ADP [vacuolar membrane]

996. PA kinase, vacuolar membrane (reversible) (3340g_REV)
   1,2-diacylglycerol 3-diphosphate [vacuolar membrane] + ADP [vacuolar membrane] + 0.834667 prot_standard [cytoplasm] → ATP [vacuolar membrane] + phosphatidate [vacuolar membrane]

997. L-asparaginase (679)
   L-asparagine + H2O + 0.834667 prot_standard → L-aspartate + ammonium  (cytoplasm)

998. L-asparaginase (reversible) (679_REV)
   L-aspartate + ammonium + 0.834667 prot_standard → L-asparagine + H2O  (cytoplasm)

999. protein pseudoreaction (xPROTEIN)
   0.11502 L-valine + 0.3781 L-alanine + 0.162354 L-glutamine + 0.12418 L-aspartate + 0.339487 L-glycine + 0.0835901 L-arginine + 0.12416 L-asparagine + 0.189536 L-serine + 0.00241796 L-cysteine + 0.162374 L-glutamate + 0.0358707 L-histidine + 0.029447 L-methionine + 0.0602933 L-isoleucine + 0.137388 L-proline + 0.140165 L-threonine + 0.001434 L-tryptophan + 0.129519 L-leucine + 0.183078 L-lysine + 0.0549707 L-phenylalanine + 0.027483 L-tyrosine → 0.665739 protein  (cytoplasm)

1000. tricarboxylic acid transporter (AtMTT)
   cis-aconitate [mitochondrion] + (S)-malate [cytoplasm] → cis-aconitate [cytoplasm] + (S)-malate [mitochondrion]
   Genes: mttA

1001. itaconate exchange (EX_ITACN_OUT)
   itaconate →  (extracellular)

1002. usage_prot_B3IUN8
   prot_pool → prot_B3IUN8  (cytoplasm)
   Genes: cad1

1003. glycerol transport, mm - cy (extra)
   glycerol [mitochondrial membrane] → glycerol [cytoplasm]

1004. glycerol transport, mm - cy (reversible) (extra_REV)
   glycerol [cytoplasm] → glycerol [mitochondrial membrane]